# Cardiolipin Biosynthesis CL(i-14:0/17:0/a-25:0/a-25:0) (PW239261)

Organism: Homo sapiens
Category: Metabolic

## Description
Cardiolipin (CL) is an important component of the inner mitochondrial membrane where it constitutes about 20% of the total lipid composition. It is essential for the optimal function of numerous enzymes that are involved in mitochondrial energy metabolism (Wikipedia). Cardiolipin biosynthesis occurs mainly in the mitochondria, but there also exists an alternative synthesis route for CDP-diacylglycerol that takes place in the endoplasmic reticulum. This second route may supplement this pathway. All membrane-localized enzymes are coloured dark green in the image. First, dihydroxyacetone phosphate (or glycerone phosphate) from glycolysis is used by the cytosolic enzyme glycerol-3-phosphate dehydrogenase [NAD(+)] to synthesize sn-glycerol 3-phosphate. Second, the mitochondrial outer membrane enzyme glycerol-3-phosphate acyltransferase esterifies an acyl-group to the sn-1 position of sn-glycerol 3-phosphate to form 1-acyl-sn-glycerol 3-phosphate (lysophosphatidic acid or LPA). Third, the enzyme 1-acyl-sn-glycerol-3-phosphate acyltransferase converts LPA into phosphatidic acid (PA or 1,2-diacyl-sn-glycerol 3-phosphate) by esterifying an acyl-group to the sn-2 position of the glycerol backbone. PA is then transferred to the inner mitochondrial membrane to continue cardiolipin synthesis. Fourth, magnesium-dependent phosphatidate cytidylyltransferase catalyzes the conversion of PA into CDP-diacylglycerol. Fifth, CDP-diacylglycerol--glycerol-3-phosphate 3-phosphatidyltransferase synthesizes phosphatidylglycerophosphate (PGP). Sixth, phosphatidylglycerophosphatase and protein-tyrosine phosphatase dephosphorylates PGP to form phosphatidylglycerol (PG). Last, cardiolipin synthase catalyzes the synthesis of cardiolipin by transferring a phosphatidyl group from a second CDP-diacylglycerol to PG. It requires a divalent metal cation cofactor.

## Proteins
Glycerol-3-phosphate dehydrogenase [NAD(+)], cytoplasmic (GPD1, P21695); 1-Acyl-sn-glycerol-3-phosphate acyltransferase epsilon (AGPAT5, Q9NUQ2); Phosphatidate cytidylyltransferase 2 (CDS2, O95674); CDP-diacylglycerol--glycerol-3-phosphate 3-phosphatidyltransferase, mitochondrial (PGS1, Q32NB8); Phosphatidylglycerophosphatase and protein-tyrosine phosphatase 1 (PTPMT1, Q8WUK0); Cardiolipin synthase (CRLS1, Q9UJA2); Glycerol-3-phosphate acyltransferase

## Genes in the diagram
GPAM

## Metabolites
CDP-DG(a-25:0/a-25:0); Coenzyme A; Cytidine monophosphate; Cytidine triphosphate; Dihydroxyacetone phosphate; Glycerol 3-phosphate; Heptadecanoyl-CoA; Hydrogen Ion; Isotetradecanoyl-CoA; LysoPA(i-14:0/0:0); NAD; NADH; PG(16:0/16:0); Phosphate; Pyrophosphate; Water

## Reactions among these elements
1. Dihydroxyacetone phosphate + NADH => Glycerol 3-phosphate + NAD; catalyst: Glycerol-3-phosphate dehydrogenase [NAD(+)], cytoplasmic (GPD1)
2. Isotetradecanoyl-CoA + Glycerol 3-phosphate => Coenzyme A + LysoPA(i-14:0/0:0); catalyst: Glycerol-3-phosphate acyltransferase (GPAM)

## References
PMID 16678169, PMID 21173190, PMID 22409430, PMID 18238778